Pathway: Carotenoid biosynthesis - Burkholderia sp. FERM BP-3421
KEGG pathway burf00906
Organism: Burkholderia sp. FERM BP-3421 (Prokaryotes > Bacteria > Betaproteobacteria > Burkholderia)
The steps and any description are KEGG's general ones. This genome's genes are matched to them by orthology.
Only part of this genome's gene assignments is listed here.
Class: Metabolism > Metabolism of terpenoids and polyketides

## Reactions
  Geranylgeranyl diphosphate => Prephytoene diphosphate. 2 Geranylgeranyl diphosphate <=> Diphosphate + Prephytoene diphosphate (R02065, EC 2.5.1.32). Catalysed by 15-cis-phytoene synthase: hpnD (Bsp3421_003956).
  Prephytoene diphosphate => 15-cis-Phytoene. Prephytoene diphosphate <=> Diphosphate + 15-cis-Phytoene (R04218, EC 2.5.1.32). Catalysed by 15-cis-phytoene synthase: hpnD.
  Prephytoene diphosphate => 15-cis-Phytoene. Prephytoene diphosphate <=> all-trans-Phytoene + Diphosphate (R07270, EC 2.5.1.32). Catalysed by 15-cis-phytoene synthase: hpnD.
